Pathway: Phenylalanine metabolism - Commensalibacter melissae AMU001
KEGG pathway coq00360
Organism: Commensalibacter melissae AMU001 (Prokaryotes > Bacteria > Alphaproteobacteria > Commensalibacter)
Genes are placed on KEGG's reference pathway by orthology. The organism may not use every step.
Class: Metabolism > Amino acid metabolism

Reactions:
  Phenylpyruvate <=> L-Phenylalanine. L-Phenylalanine + 2-Oxoglutarate <=> Phenylpyruvate + L-Glutamate (R00694, EC 2.6.1.1, 2.6.1.9). Catalysed by aspartate aminotransferase: D9V35_00635, D9V35_00640; histidinol-phosphate aminotransferase: D9V35_00300.
